# D-Amino acid metabolism - Achromobacter xylosoxidans NH44784-1996
KEGG pathway axo00470
Organism: Achromobacter xylosoxidans NH44784-1996 (Prokaryotes > Bacteria > Betaproteobacteria > Achromobacter)
The steps and any description are KEGG's general ones. This genome's genes are matched to them by orthology.
Class: Metabolism > Metabolism of other amino acids

## Hydroxyproline degradation, trans-4-hydroxy-L-proline => 2-oxoglutarate (module M00948, partly present)
1) Hydroxyproline <=> cis-4-Hydroxy-D-proline. Reaction R03296. No gene is listed for this step.
2) cis-4-Hydroxy-D-proline => 1-Pyrroline-4-hydroxy-2-carboxylate. Reaction R11428. No gene is listed for this step.
3) 1-Pyrroline-4-hydroxy-2-carboxylate => 2,5-Dioxopentanoate. 1-Pyrroline-4-hydroxy-2-carboxylate + H2O <=> 2,5-Dioxopentanoate + Ammonia (R02280, EC 3.5.4.22). Catalysed by 1-pyrroline-4-hydroxy-2-carboxylate deaminase: NH44784_014041, NH44784_048971.
4) 2,5-Dioxopentanoate => 2-Oxoglutarate. 2,5-Dioxopentanoate + NADP+ + H2O <=> 2-Oxoglutarate + NADPH + H+ (R00264, EC 1.2.1.26). Catalysed by 2,5-dioxopentanoate dehydrogenase: NH44784_048221.

## Further reactions
D-Arginine => 5-Guanidino-2-oxopentanoate. D-Arginine + Acceptor + H2O <=> 5-Guanidino-2-oxopentanoate + Ammonia + Reduced acceptor (R11018, EC 1.4.99.6). Catalysed by D-arginine dehydrogenase: NH44784_047341.
D-Ornithine <=> 5-Amino-2-oxopentanoic acid. D-Ornithine + 2-Oxo acid <=> 5-Amino-2-oxopentanoic acid + D-Amino acid (R02459, EC 2.6.1.21). Catalysed by D-alanine transaminase: NH44784_023941.
D-Arginine <=> 5-Guanidino-2-oxopentanoate. D-Arginine + 2-Oxo acid <=> 5-Guanidino-2-oxopentanoate + D-Amino acid (R02924, EC 2.6.1.21). Catalysed by D-alanine transaminase: NH44784_023941.
L-Alanine <=> D-Alanine (R00401, EC 5.1.1.1). Catalysed by alanine racemase: NH44784_014421, NH44784_056801.
D-Alanine <=> Pyruvate. D-Alanine + 2-Oxoglutarate <=> Pyruvate + D-Glutamate (R01148, EC 2.6.1.21). Catalysed by D-alanine transaminase: NH44784_023941.
D-Alanine => D-Alanyl-D-alanine. ATP + 2 D-Alanine <=> ADP + Orthophosphate + D-Alanyl-D-alanine (R01150, EC 6.3.2.4). Catalysed by D-alanine-D-alanine ligase: NH44784_013391.
D-Alanine <=> Pyruvate. D-Amino acid + Pyruvate <=> 2-Oxo acid + D-Alanine (R01344, EC 2.6.1.21). Catalysed by D-alanine transaminase: NH44784_023941.
D-Alanine => O-D-Alanyl-poly(ribitol phosphate). ATP + D-Alanine + Poly(ribitol phosphate) <=> AMP + Diphosphate + O-D-Alanyl-poly(ribitol phosphate) (R02718, EC 6.1.1.13). Catalysed by D-alanine--poly(phosphoribitol) ligase subunit 1: NH44784_003891, NH44784_015381; D-alanine--poly(phosphoribitol) ligase subunit 2: NH44784_003881, NH44784_015421.
L-Aspartate <=> D-Aspartate (R00491, EC 5.1.1.13). Catalysed by aspartate racemase: NH44784_039971, NH44784_045901.
D-Glutamate => UDP-N-acetylmuramoyl-L-alanyl-D-glutamate. ATP + UDP-N-acetylmuramoyl-L-alanine + D-Glutamate <=> ADP + Orthophosphate + UDP-N-acetylmuramoyl-L-alanyl-D-glutamate (R02783, EC 6.3.2.9). Catalysed by UDP-N-acetylmuramoylalanine--D-glutamate ligase: NH44784_013431.
L-Glutamate <=> D-Glutamate (R00260, EC 5.1.1.3). Catalysed by glutamate racemase: NH44784_033591.
D-Phenylalanine => Phenylpyruvate. D-Phenylalanine + H2O + Quinone <=> Phenylpyruvate + Ammonia + Hydroquinone (R01374, EC 1.4.5.1). Catalysed by D-amino-acid dehydrogenase: NH44784_016181, NH44784_037341, NH44784_039771, NH44784_044381, NH44784_057851.
D-Phenylalanine <=> Phenylpyruvate. D-Phenylalanine + 2-Oxoglutarate <=> Phenylpyruvate + D-Glutamate (R01582, EC 2.6.1.21). Catalysed by D-alanine transaminase: NH44784_023941.
L-Proline <=> D-Proline (R01255, EC 5.1.1.4). Catalysed by proline racemase: NH44784_036591.
D-Threonine <=> Acetaldehyde + Glycine. D-Threonine <=> Glycine + Acetaldehyde (R08195, EC 4.1.2.42). Catalysed by D-threonine aldolase: NH44784_021281.
LL-2,6-Diaminoheptanedioate <=> meso-2,6-Diaminoheptanedioate (R02735, EC 5.1.1.7). Catalysed by diaminopimelate epimerase: NH44784_024231.
meso-2,6-Diaminoheptanedioate => L-Lysine. meso-2,6-Diaminoheptanedioate <=> L-Lysine + CO2 (R00451, EC 4.1.1.20). Catalysed by diaminopimelate decarboxylase: NH44784_023241, NH44784_056581.
D-Lysine => 6-Amino-2-oxohexanoate. D-Lysine + 2-Oxo acid <=> 6-Amino-2-oxohexanoate + D-Amino acid (R02851, EC 2.6.1.21). Catalysed by D-alanine transaminase: NH44784_023941.

## Compounds on the reference map, across all species
Pyruvate; L-Glutamate; 2-Oxoglutarate; Oxaloacetate; Glycine; L-Alanine; L-Lysine; L-Aspartate; L-Arginine; L-Glutamine; L-Serine; L-Methionine; L-Ornithine; L-Phenylalanine; Acetaldehyde; L-Cysteine; D-Alanine; Putrescine; L-Histidine; L-Proline; Phenylpyruvate; L-Threonine; D-Glutamate; D-Aspartate; 5-Aminopentanoate; 2,5-Dioxopentanoate; D-Ornithine; N-Acetyl-L-glutamate; LL-2,6-Diaminoheptanedioate; meso-2,6-Diaminoheptanedioate; UDP-N-acetylmuramoyl-L-alanyl-D-glutamate; D-Lysine; D-Serine; D-Proline; D-Arginine; D-Cysteine; D-Glutamine; D-Threonine; D-Methionine; D-Alanyl-D-alanine; 5-Amino-2-oxopentanoic acid; Hydroxyproline; 4-Methylthio-2-oxobutanoic acid; Bacitracin; Cadaverine; D-Lombricine; 5-Oxo-D-proline; D-Phenylalanine; N-Phospho-D-lombricine; 6-Amino-2-oxohexanoate; 2-Amino-4-oxopentanoic acid; cis-4-Hydroxy-D-proline; 1-Pyrroline-2-carboxylate; 5-Guanidino-2-oxopentanoate; 5-D-Glutamyl-D-glutamyl-peptide; (2R,4S)-2,4-Diaminopentanoate; O-D-Alanyl-poly(ribitol phosphate); 1-Pyrroline-4-hydroxy-2-carboxylate; D-Alanyl-alanyl-poly(glycerolphosphate); (2R,5S)-2,5-Diaminohexanoate; N-Acetyl-D-phenylalanine; 2-Amino-5-oxohexanoate; Linatine; 2-Oxo-4-hydroxy-5-aminovalerate; Pyrrole-2-carboxylate; D-Histidine; Staphylopine; (2S)-2-Amino-4-{[(1R)-1-carboxy-2-(1H-imidazol-4-yl)ethyl]amino}butanoate; N-Acetyl-D-glutamate

## Related pathways
Glycolysis / Gluconeogenesis; Citrate cycle (TCA cycle); Alanine, aspartate and glutamate metabolism; Glycine, serine and threonine metabolism; Cysteine and methionine metabolism; Lysine biosynthesis; Lysine degradation; Arginine and proline metabolism; Histidine metabolism; Phenylalanine metabolism; Peptidoglycan biosynthesis; Pyruvate metabolism
